Pathway: Valine, leucine and isoleucine biosynthesis - Rhizorhabdus wittichii DC-6
KEGG pathway sphd00290
Organism: Rhizorhabdus wittichii DC-6 (Prokaryotes > Bacteria > Alphaproteobacteria > Rhizorhabdus)
The steps and any description are KEGG's general ones. This genome's genes are matched to them by orthology.
Class: Metabolism > Amino acid metabolism

Valine/isoleucine biosynthesis, pyruvate => valine / 2-oxobutanoate => isoleucine (module M00019, complete in this genome)
1. Pyruvate => (S)-2-Acetolactate. (S)-2-Acetolactate + CO2 <=> 2 Pyruvate (R00226, EC 2.2.1.6). Catalysed by acetolactate synthase I/II/III large subunit: HY78_23620, HY78_17140, HY78_27020; acetolactate synthase I/III small subunit: HY78_23615.
2. (S)-2-Acetolactate <=> 3-Hydroxy-3-methyl-2-oxobutanoic acid (R05071, EC 1.1.1.86). Catalysed by ketol-acid reductoisomerase: HY78_23610.
3. 3-Hydroxy-3-methyl-2-oxobutanoic acid <=> (R)-2,3-Dihydroxy-3-methylbutanoate. (R)-2,3-Dihydroxy-3-methylbutanoate + NADP+ <=> 3-Hydroxy-3-methyl-2-oxobutanoic acid + NADPH + H+ (R04440, EC 1.1.1.86). Catalysed by ketol-acid reductoisomerase: HY78_23610.
Alternative to steps 2-3: (S)-2-Acetolactate => (R)-2,3-Dihydroxy-3-methylbutanoate. (R)-2,3-Dihydroxy-3-methylbutanoate + NADP+ <=> (S)-2-Acetolactate + NADPH + H+ (R04439, EC 1.1.1.86). Catalysed by ketol-acid reductoisomerase: HY78_23610.
4. (R)-2,3-Dihydroxy-3-methylbutanoate => 3-Methyl-2-oxobutanoic acid. (R)-2,3-Dihydroxy-3-methylbutanoate <=> 3-Methyl-2-oxobutanoic acid + H2O (R04441, EC 4.2.1.9). Catalysed by dihydroxy-acid dehydratase: HY78_01855, HY78_09200, HY78_10365, HY78_17285.
5. 3-Methyl-2-oxobutanoic acid => L-Valine. L-Valine + 2-Oxoglutarate <=> 3-Methyl-2-oxobutanoic acid + L-Glutamate (R01214, EC 2.6.1.42). Catalysed by branched-chain amino acid aminotransferase: HY78_03775, HY78_22805.
6. New starting compound: 2-Oxobutanoate => (S)-2-Aceto-2-hydroxybutanoate. Pyruvate + 2-Oxobutanoate <=> (S)-2-Aceto-2-hydroxybutanoate + CO2 (R08648, EC 2.2.1.6). Catalysed by acetolactate synthase I/II/III large subunit: HY78_23620, HY78_17140, HY78_27020; acetolactate synthase I/III small subunit: HY78_23615.
7. (S)-2-Aceto-2-hydroxybutanoate <=> (R)-3-Hydroxy-3-methyl-2-oxopentanoate (R05069, EC 1.1.1.86). Catalysed by ketol-acid reductoisomerase: HY78_23610.
8. (R)-3-Hydroxy-3-methyl-2-oxopentanoate <=> (R)-2,3-Dihydroxy-3-methylpentanoate. (R)-2,3-Dihydroxy-3-methylpentanoate + NADP+ <=> (R)-3-Hydroxy-3-methyl-2-oxopentanoate + NADPH + H+ (R05068, EC 1.1.1.86). Catalysed by ketol-acid reductoisomerase: HY78_23610.
9. (R)-2,3-Dihydroxy-3-methylpentanoate => (S)-3-Methyl-2-oxopentanoic acid. (R)-2,3-Dihydroxy-3-methylpentanoate <=> (S)-3-Methyl-2-oxopentanoic acid + H2O (R05070, EC 4.2.1.9). Catalysed by dihydroxy-acid dehydratase: HY78_01855, HY78_09200, HY78_10365, HY78_17285.
10. (S)-3-Methyl-2-oxopentanoic acid => L-Isoleucine. L-Isoleucine + 2-Oxoglutarate <=> (S)-3-Methyl-2-oxopentanoic acid + L-Glutamate (R02199, EC 2.6.1.42). Catalysed by branched-chain amino acid aminotransferase: HY78_03775, HY78_22805.

Leucine biosynthesis, 2-oxoisovalerate => 2-oxoisocaproate (module M00432, complete in this genome)
1. 3-Methyl-2-oxobutanoic acid + Acetyl-CoA => alpha-Isopropylmalate. alpha-Isopropylmalate + CoA <=> Acetyl-CoA + 3-Methyl-2-oxobutanoic acid + H2O (R01213, EC 2.3.3.13). Catalysed by 2-isopropylmalate synthase: HY78_23860.
2. alpha-Isopropylmalate <=> (2R,3S)-3-Isopropylmalate. alpha-Isopropylmalate <=> 2-Isopropylmaleate + H2O (R03968, EC 4.2.1.33). Catalysed by 3-isopropylmalate/(R)-2-methylmalate dehydratase large subunit: HY78_01600, HY78_13935; 3-isopropylmalate/(R)-2-methylmalate dehydratase small subunit: HY78_01590, HY78_13940. Then: (2R,3S)-3-Isopropylmalate <=> 2-Isopropylmaleate + H2O (R04001, EC 4.2.1.33). Catalysed by 3-isopropylmalate/(R)-2-methylmalate dehydratase large subunit: HY78_01600, HY78_13935; 3-isopropylmalate/(R)-2-methylmalate dehydratase small subunit: HY78_01590, HY78_13940.
3. (2R,3S)-3-Isopropylmalate => 4-Methyl-2-oxopentanoate. (2R,3S)-3-Isopropylmalate + NAD+ <=> (2S)-2-Isopropyl-3-oxosuccinate + NADH + H+ (R04426, EC 1.1.1.85). Catalysed by 3-isopropylmalate dehydrogenase: HY78_02840. Then: 4-Methyl-2-oxopentanoate + CO2 <=> (2S)-2-Isopropyl-3-oxosuccinate (R01652). Non-enzymatic.

Isoleucine biosynthesis, pyruvate => 2-oxobutanoate (module M00535, partly present)
1. Pyruvate => (R)-2-Methylmalate. Reaction R07399. No gene is listed for this step.
2. (R)-2-Methylmalate => 2-Methylmaleate. (R)-2-Methylmalate <=> 2-Methylmaleate + H2O (R03896, EC 4.2.1.35). Catalysed by 3-isopropylmalate/(R)-2-methylmalate dehydratase large subunit: HY78_01600, HY78_13935; 3-isopropylmalate/(R)-2-methylmalate dehydratase small subunit: HY78_01590, HY78_13940.
3. 2-Methylmaleate => D-erythro-3-Methylmalate. 2-Methylmaleate + H2O <=> D-erythro-3-Methylmalate (R03898, EC 4.2.1.35). Catalysed by 3-isopropylmalate/(R)-2-methylmalate dehydratase large subunit: HY78_01600, HY78_13935; 3-isopropylmalate/(R)-2-methylmalate dehydratase small subunit: HY78_01590, HY78_13940.
4. D-erythro-3-Methylmalate => 2-Oxobutanoate. 2-Oxobutanoate + CO2 + NADH + H+ <=> D-erythro-3-Methylmalate + NAD+ (R00994, EC 1.1.1.85). Catalysed by 3-isopropylmalate dehydrogenase: HY78_02840.

Further reactions
L-Threonine => 2-Oxobutanoate. L-Threonine <=> 2-Oxobutanoate + Ammonia (R00996, EC 4.3.1.19). Catalysed by threonine dehydratase: HY78_24210, HY78_13545, HY78_18015, HY78_24180.
3-Methyl-2-oxobutanoic acid => L-Valine. L-Valine + H2O + NAD+ <=> 3-Methyl-2-oxobutanoic acid + Ammonia + NADH + H+ (R01434, EC 1.4.1.9). Catalysed by leucine dehydrogenase: HY78_04280.
(S)-3-Methyl-2-oxopentanoic acid => L-Isoleucine. L-Isoleucine + NAD+ + H2O <=> (S)-3-Methyl-2-oxopentanoic acid + Ammonia + NADH + H+ (R02196, EC 1.4.1.9). Catalysed by leucine dehydrogenase: HY78_04280.
L-Leucine <=> 4-Methyl-2-oxopentanoate. L-Leucine + H2O + NAD+ <=> 4-Methyl-2-oxopentanoate + Ammonia + NADH + H+ (R01088, EC 1.4.1.9). Catalysed by leucine dehydrogenase: HY78_04280.
L-Leucine <=> 4-Methyl-2-oxopentanoate. L-Leucine + 2-Oxoglutarate <=> 4-Methyl-2-oxopentanoate + L-Glutamate (R01090, EC 2.6.1.42). Catalysed by branched-chain amino acid aminotransferase: HY78_03775, HY78_22805.

Modules complete in this genome
Valine/isoleucine biosynthesis, pyruvate => valine / 2-oxobutanoate => isoleucine (M00019)
Isoleucine biosynthesis, threonine => 2-oxobutanoate => isoleucine (M00570)
Leucine biosynthesis, 2-oxoisovalerate => 2-oxoisocaproate (M00432)
